One subsystem of KBase model GCF_000023265.1, a genome-scale metabolic model of Acidimicrobium ferrooxidans DSM 10331: 10 reactions.
The model file names no subsystems; reactions are grouped by the subsystem or pathway that their identifiers have in BiGG, VMH, KEGG or MetaCyc, so a group may be only a fragment of its pathway.

- ATP + heptosyl-heptosyl-kdo2-lipidA => ADP + 4 H+ + phospho-heptosyl-heptosyl-kdo2-lipidA in the cytosol. LPS heptose kinase I (LPS core synthesis), no gene assigned.
- ADP-L-glycero-D-manno-heptose + phospho-heptosyl-heptosyl-kdo2-lipidA => ADP + heptosyl-phospho-heptosyl-heptosyl-kdo2-lipidA in the cytosol. heptosyltransferase III (LPS core synthesis), no gene assigned.
- ATP + heptosyl-phospho-heptosyl-heptosyl-kdo2-lipidA => ADP + H+ + phospho-heptosyl-phospho-heptosyl-heptosyl-kdo2-lipidA in the cytosol. LPS heptose kinase II (LPS core synthesis), no gene assigned.
- CMP-KDO + phospho-heptosyl-phospho-heptosyl-heptosyl-kdo2-lipidA => CMP + H+ + kdo-phospho-heptosyl-phospho-heptosyl-heptosyl-kdo2-lipidA in the cytosol. 3-deoxy-D-manno-octulosonic acid transferase III (LPS core biosynthesis), no gene assigned.
- 4 H+ + dTDP-rhamnose + kdo-phospho-heptosyl-phospho-heptosyl-heptosyl-kdo2-lipidA => dTDP + inner core oligosaccharide lipid A in the cytosol. rhamnosyltransferase I (LPS core biosynthesis), no gene assigned.
- UDP-glucose + inner core oligosaccharide lipid A => UDP + 4 H+ + glucosyl-inner core oligosaccharide lipid A in the cytosol. glucosyltransferase I (LPS core synthesis), no gene assigned.
- UDP-glucose + glucosyl-inner core oligosaccharide lipid A => UDP + galactosyl-glucosyl-inner core oligosaccharide lipid A in the cytosol. galactosyltransferase I (LPS core synthesis), no gene assigned.
- UDP-glucose + galactosyl-glucosyl-inner core oligosaccharide lipid A => UDP + glucosyl-galactosyl-glucosyl-inner core oligosaccharide lipid A in the cytosol. glucosyltransferase II (LPS core synthesis), no gene assigned.
- UDP-glucose + glucosyl-galactosyl-glucosyl-inner core oligosaccharide lipid A => UDP + glucosyl-glucosyl-galactosyl-glucosyl-inner core oligosaccharide lipid A in the cytosol. glucosyltransferase III (LPS core synthesis), no gene assigned.
- ADP-L-glycero-D-manno-heptose + glucosyl-glucosyl-galactosyl-glucosyl-inner core oligosaccharide lipid A => ADP + core oligosaccharide lipid A in the cytosol. heptosyltransferase IV (LPS core synthesis), no gene assigned.

Subsystem: Lipopolysaccharide Biosynthesis / Recycling